2014_09_17_model (marichards/methanococcus): Terpenoid backbone biosynthesis
Organism: an organism or community that the file does not name
10 reactions and 5 genes.
The model file names no subsystems; reactions are grouped by the subsystem or pathway that their identifiers have in BiGG, VMH, KEGG or MetaCyc, so a group may be only a fragment of its pathway.

- 3 PPi + all-trans-Hexaprenyl_diphosphate -> 3 Isopentenyldiphosphate + Farnesyldiphosphate in the cytosol. Hexaprenyl-pyrophosphate-synthase (EC 2.5.1.83), encoded by unknown gene.
- Isopentenyldiphosphate + Farnesyldiphosphate -> PPi + Geranylgeranyl_diphosphate in the cytosol. trans,trans-Farnesyl-diphosphate:isopentenyl-diphosphate (EC 2.5.1.29), encoded by mmp0045.
- Isopentenyldiphosphate + Geranyldiphosphate <-> PPi + Farnesyldiphosphate in the cytosol. Geranyl-diphosphate:isopentenyl-diphosphate geranyltrans-transferase (EC 2.5.1.10), encoded by mmp0045 and unknown gene and mmp0045 and mmp0045.
- 7 Isopentenyldiphosphate + trans_trans_cis-Geranylgeranyl_diphosphate -> 7 PPi + Bactoprenyl_diphosphate in the cytosol. di-trans,poly-cis-Decaprenyl-diphosphate:isopentenyl-diphosphate (EC 2.5.1.31), encoded by mmp1345.
- Isopentenyldiphosphate <-> DMAPP in the cytosol. Isopentenyl-diphosphate delta3-delta2-isomerase (EC 5.3.3.2), encoded by mmp0043.
- Isopentenyldiphosphate + DMAPP <-> PPi + Geranyldiphosphate in the cytosol. Dimethylallyl-diphosphate:isopentenyl-diphosphate (EC 2.5.1.1), encoded by mmp0045 and unknown gene and mmp0045 and mmp0045.
- 2 H + 2 NADPH + HMG-CoA -> CoA + 2 NADP + Mevalonic_acid in the cytosol. (R)-Mevalonate:NADP+ oxidoreductase (CoA acylating) (EC 1.1.1.34), encoded by mmp0087.
- ATP + Mevalonic_acid <-> ADP + 5-phosphomevalonate in the cytosol. ATP:(R)-mevalonate 5-phosphotransferase (EC 2.7.1.36), encoded by mmp1335.
- ATP + 5-phosphomevalonate -> ADP + 5-diphosphomevalonate in the cytosol. ATP:(R)-5-phosphomevalonate phosphotransferase (EC 2.7.4.2), encoded by mmp1335.
- ATP + 5-diphosphomevalonate -> CO2 + Phosphate + ADP + Isopentenyldiphosphate in the cytosol. ATP:(R)-5-diphosphomevalonate carboxy-lyase (dehydrating) (EC 4.1.1.33), encoded by unknown gene.

Genes: mmp0045, mmp1345, mmp1335, mmp0043, mmp0087